Urea cycle in Myroides odoratimimus CCUG 10230
Subsystem of AGORA2 Myroides odoratimimus CCUG 10230, a genome-scale metabolic model of Myroides odoratimimus CCUG 10230, version 2.01. It holds 5 reactions and 4 genes.
Reactions are grouped by the subsystem they have in other AGORA2 strains.

1. Acetylornithine deacetylase, reversible (ACODAr), EC 3.5.1.14, 3.5.1.16
   N(2)-acetyl-L-ornithine + H2O <=> Acetate + Ornithine  (cytoplasm)
   Genes: HMPREF9712_RS00190

2. ornithine carbamoyltransferase (OCBT), EC 2.1.3.3
   Carbamoyl phosphate + Ornithine <=> L-citrulline + H+ + phosphate  (cytoplasm)
   Genes: HMPREF9712_RS00200

3. N-acetyl-g-glutamyl-phosphate reductase (AGPR), EC 1.2.1.38
   2-acetamido-5-oxopentanoate + NADP+ + phosphate <=> N-acetyl-L-gamma-glutamyl phosphate(3-) + H+ + NADPH  (cytoplasm)
   Genes: HMPREF9712_RS00210

4. Arginase (ARGN), EC 3.5.3.1
   L-arginine + H2O => Ornithine + Urea  (cytoplasm)
   Genes: HMPREF9712_RS17725

5. L-Glutamate 5-Semialdehyde Dehydratase (Spontaneous) (G5SADs)
   L-Glutamate 5-semialdehyde => 1-Pyrroline-5-carboxylate + H2O + H+  (cytoplasm)